Tyrosine metabolism in Rhodococcus aetherivorans
Subsystem of KBase model GCF_000982715.1, a genome-scale metabolic model of Rhodococcus aetherivorans. It holds 7 reactions and 7 genes.
The model file names no subsystems; reactions are grouped by the subsystem or pathway that their identifiers have in BiGG, VMH, KEGG or MetaCyc, so a group may be only a fragment of its pathway.

- H2O + NAD + 5-Carboxymethyl-2-hydroxymuconic semialdehyde → NADH + 2 H+ + 5-Carboxymethyl-2-hydroxymuconate in the cytosol. 5-carboxymethyl-2-hydroxymuconic-semialdehyde:NAD+ oxidoreductase (EC 1.1.1.312, 1.2.1.45, 1.2.1.60), encoded by AAT18_RS08125.
- NADH + O2 + H+ + 3-Hydroxyphenylacetate → H2O + NAD + Homoprotocatechuate in the cytosol. 3-Hydroxyphenylacetate,NADH:oxygen oxidoreductase (3-hydroxylating) (EC 1.14.13.3, 1.14.14.9), encoded by AAT18_RS20130 and AAT18_RS24340 and AAT18_RS08105.
- H2O + O2 + Tyramine → NH3 + H2O2 + 4-Hydroxyphenylacetaldehyde in the cytosol. Tyramine:oxygen oxidoreductase(deaminating)(flavin-containing) (EC 1.4.3.21, 1.4.3.4, 1.4.3.6), encoded by AAT18_RS02335.
- 2,4-Dihydroxyhept-2-enedioate → H2O + 2-Oxohept-3-enedioate in the cytosol. rxn02883 (EC 4.2.1.-), encoded by AAT18_RS08065.
- NADH + O2 + H+ + 4-Hydroxyphenylacetate → H2O + NAD + Homoprotocatechuate in the cytosol. 4-hydroxyphenylacetate,NADH:oxygen oxidoreductase (3-hydroxylating) (EC 1.14.13.3, 1.14.14.9), encoded by AAT18_RS20130 and AAT18_RS24340 and AAT18_RS08105.
- H+ + 5-Carboxy-2-oxohept-3-enedioate → CO2 + 2-Hydroxyhepta-2,4-dienedioate in the cytosol. 5-Oxopent-3-ene-1,2,5-tricarboxylate carboxy-lyase (EC 4.1.1.68), encoded by AAT18_RS16280.
- 2-Hydroxyhepta-2,4-dienedioate → 2-Oxohept-3-enedioate in the cytosol. rxn02885 (EC 5.3.2.M1, 5.3.3.-), encoded by AAT18_RS16280.

Genes: AAT18_RS16280, AAT18_RS08125, AAT18_RS20130, AAT18_RS24340, AAT18_RS08105, AAT18_RS02335, AAT18_RS08065